Pathway: Biosynthesis of secondary metabolites - Phalaenopsis equestris (part 5 of 5)
KEGG pathway peq01110
Organism: Phalaenopsis equestris (Eukaryotes > Plants > Monocots > Orchid family)
The steps and any description are KEGG's general ones. This genome's genes are matched to them by orthology.

## Further reactions
  Succinate <=> Succinyl-CoA. GTP + Succinate + CoA <=> GDP + Orthophosphate + Succinyl-CoA (R00432, EC 6.2.1.4). Catalysed by succinyl-CoA synthetase alpha subunit: 110020859; succinyl-CoA synthetase beta subunit: 110024938, 110024947.
  Succinate <=> Succinyl-CoA. ITP + Succinate + CoA <=> IDP + Orthophosphate + Succinyl-CoA (R00727, EC 6.2.1.4). Catalysed by succinyl-CoA synthetase alpha subunit: 110020859; succinyl-CoA synthetase beta subunit: 110024938, 110024947.
  Succinate <=> Fumarate. Quinone + Succinate <=> Hydroquinone + Fumarate (R02164, EC 1.3.5.1). Catalysed by succinate dehydrogenase (ubiquinone) flavoprotein subunit: 110027552; succinate dehydrogenase (ubiquinone) iron-sulfur subunit: 110027012, 110027519; succinate dehydrogenase (ubiquinone) cytochrome b560 subunit: 110020255; succinate dehydrogenase (ubiquinone) subunit 4: 110025690.
  O-Phospho-L-homoserine <=> L-Cystathionine. O-Phospho-L-homoserine + L-Cysteine <=> L-Cystathionine + Orthophosphate (R13363, EC 2.5.1.160). Catalysed by plant cystathionine gamma-synthase: 110039508.
  L-Threonine <=> Glycine. L-Threonine <=> Glycine + Acetaldehyde (R00751, EC 4.1.2.48). Catalysed by threonine aldolase: 110027694.
  L-Threonine <=> 2-Oxobutanoate. L-Threonine <=> 2-Oxobutanoate + Ammonia (R00996, EC 4.3.1.19). Catalysed by threonine dehydratase: 110023743.
  Abscisate <=> 8'-Hydroxyabscisate. Abscisate + [Reduced NADPH---hemoprotein reductase] + Oxygen <=> 8'-Hydroxyabscisate + [Oxidized NADPH---hemoprotein reductase] + H2O (R07202, EC 1.14.14.137). Catalysed by (+)-abscisic acid 8'-hydroxylase: 110021788, 110026332, 110030934, 110037185, 110039063.
  dTDP-L-rhamnose <=> dTDP-4-oxo-6-deoxy-D-glucose. dTDP-L-rhamnose + NADP+ <=> dTDP-4-oxo-6-deoxy-D-glucose + NADPH + H+ (R08935, EC 1.1.1.-). Catalysed by 3,5-epimerase/4-reductase: 110039075.
  Geranyl diphosphate <=> all-trans-Nonaprenyl diphosphate. Geranyl diphosphate + 7 Isopentenyl diphosphate <=> all-trans-Nonaprenyl diphosphate + 7 Diphosphate (R09250, EC 2.5.1.84). Catalysed by all-trans-nonaprenyl-diphosphate synthase: 110032238.
  delta-Carotene <=> epsilon-Carotene (R07840, EC 5.5.1.18). Catalysed by lycopene epsilon-cyclase: 110030128.
  beta-Carotene <=> 9-cis-beta-Carotene (R10282, EC 5.2.1.14). Catalysed by beta-carotene isomerase: 110018368, 110031552.
  9-cis-beta-Carotene <=> 9-cis-10'-Apo-beta-carotenal. 9-cis-beta-Carotene + Oxygen <=> 9-cis-10'-Apo-beta-carotenal + beta-Ionone (R10557, EC 1.13.11.68). Catalysed by 9-cis-beta-carotene 9',10'-cleaving dioxygenase: 110029385, 110033541.
  9-cis-10'-Apo-beta-carotenal <=> Carlactone. 9-cis-10'-Apo-beta-carotenal + 2 Oxygen <=> Carlactone + (2E,4E,6E)-7-Hydroxy-4-methylhepta-2,4,6-trienal (R10558, EC 1.13.11.69). Catalysed by carlactone synthase / all-trans-10'-apo-beta-carotenal 13,14-cleaving dioxygenase: 110030749.
  Links Echinenone and 3'-Hydroxyechinenone. Echinenone + 2 Reduced ferredoxin + H+ + Oxygen <=> 3'-Hydroxyechinenone + 2 Oxidized ferredoxin + H2O (R07561, EC 1.14.15.24). Catalysed by beta-carotene 3-hydroxylase: 110028272, 110031950, 110034260.
  Links 3'-Hydroxyechinenone and Adonixanthin. 3'-Hydroxyechinenone + 2 Reduced ferredoxin + H+ + Oxygen <=> Adonixanthin + 2 Oxidized ferredoxin + H2O (R07569, EC 1.14.15.24). Catalysed by beta-carotene 3-hydroxylase: 110028272, 110031950, 110034260.
  Echinenone <=> 3-Hydroxyechinenone. Echinenone + 2 Reduced ferredoxin + H+ + Oxygen <=> 3-Hydroxyechinenone + 2 Oxidized ferredoxin + H2O (R07562, EC 1.14.15.24). Catalysed by beta-carotene 3-hydroxylase: 110028272, 110031950, 110034260.
  3-Hydroxyechinenone <=> Adonixanthin. 3-Hydroxyechinenone + 2 Reduced ferredoxin + H+ + Oxygen <=> Adonixanthin + 2 Oxidized ferredoxin + H2O (R07570, EC 1.14.15.24). Catalysed by beta-carotene 3-hydroxylase: 110028272, 110031950, 110034260.
  Dihydrokaempferol <=> Taxifolin. Dihydrokaempferol + [Reduced NADPH---hemoprotein reductase] + Oxygen <=> Taxifolin + [Oxidized NADPH---hemoprotein reductase] + H2O (R03124, EC 1.14.14.81, 1.14.14.82). Catalysed by flavonoid 3'-monooxygenase: 110019582, 110022396, 110031953, 110031993, 110032025, 110038151; flavonoid 3',5'-hydroxylase: 110026775.
  Dihydrokaempferol <=> Kaempferol. Dihydrokaempferol + 2-Oxoglutarate + Oxygen <=> Kaempferol + Succinate + CO2 + H2O (R03126, EC 1.14.20.6). Catalysed by flavonol synthase: 110019794.
  Kaempferol <=> Quercetin. Kaempferol + [Reduced NADPH---hemoprotein reductase] + Oxygen <=> Quercetin + [Oxidized NADPH---hemoprotein reductase] + H2O (R06538, EC 1.14.14.81, 1.14.14.82). Catalysed by flavonoid 3'-monooxygenase: 110019582, 110022396, 110031953, 110031993, 110032025, 110038151; flavonoid 3',5'-hydroxylase: 110026775.
  Kaempferol 3-O-glucoside <=> Kaempferol-3-O-rutinoside. Kaempferol 3-O-glucoside + UDP-L-rhamnose <=> Kaempferol-3-O-rutinoside + UDP (R12046, EC 2.4.1.159). Catalysed by flavonol-3-O-glucoside L-rhamnosyltransferase: 110020195.
  cis-3,4-Leucopelargonidin <=> Dihydrokaempferol. cis-3,4-Leucopelargonidin + 2-Oxoglutarate + Oxygen <=> Dihydrokaempferol + Succinate + CO2 + H2O (R06540, EC 1.14.20.4). Catalysed by anthocyanidin synthase: 110019740.
  Pelargonidin <=> Pelargonidin 3-O-glucoside. Pelargonidin + UDP-glucose <=> Pelargonidin 3-O-glucoside + UDP (R06534, EC 2.4.1.115). Catalysed by anthocyanidin 3-O-glucosyltransferase: 110031211.
  Fe-coproporphyrin III <=> Coproporphyrin III. Fe-coproporphyrin III + 2 H+ <=> Coproporphyrin III + Fe2+ (R11329, EC 4.99.1.9). Catalysed by protoporphyrin/coproporphyrin ferrochelatase: 110018380, 110026113.
  Aminofructose 6-phosphate <=> Iminoerythrose 4-phosphate. Aminofructose 6-phosphate + D-Ribose 5-phosphate <=> Iminoerythrose 4-phosphate + Sedoheptulose 7-phosphate (R06590, EC 2.2.1.1). Catalysed by transketolase: 110028778, 110028786, 110029488, 110036224.
  Cadaverine <=> 5-Aminopentanal. Cadaverine + H2O + Oxygen <=> 5-Aminopentanal + Ammonia + Hydrogen peroxide (R06740, EC 1.4.3.21). Catalysed by primary-amine oxidase: 110021265, 110025500, 110027977, 110035221, 110036307.
  AMP <=> ADP. ADP + H2O <=> AMP + Orthophosphate (R00122, EC 3.6.1.5). Catalysed by apyrase: 110019482, 110028934, 110032940; apyrase: 110025448.
  AMP <=> ADP. ATP + AMP <=> 2 ADP (R00127, EC 2.7.4.3). Catalysed by adenylate kinase: 110019090, 110021077, 110024510, 110026793, 110029554, 110033435; adenylate kinase: 110030684.
  AMP <=> IMP. AMP + H2O <=> IMP + Ammonia (R00181, EC 3.5.4.6). Catalysed by AMP deaminase: 110023708.
  IMP <=> 1-(5'-Phosphoribosyl)-5-formamido-4-imidazolecarboxamide. IMP + H2O <=> 1-(5'-Phosphoribosyl)-5-formamido-4-imidazolecarboxamide (R01127, EC 3.5.4.10). Catalysed by phosphoribosylaminoimidazolecarboxamide formyltransferase / IMP cyclohydrolase: 110035522, 110036935.
  IMP <=> Xanthosine 5'-phosphate. IMP + NAD+ + H2O <=> Xanthosine 5'-phosphate + NADH + H+ (R01130, EC 1.1.1.205). Catalysed by IMP dehydrogenase: 110039355.
  Xanthosine 5'-phosphate <=> Xanthine. Xanthosine 5'-phosphate + Diphosphate <=> Xanthine + 5-Phospho-alpha-D-ribose 1-diphosphate (R02142, EC 2.4.2.8). Catalysed by hypoxanthine phosphoribosyltransferase: 110025606.
  Xanthosine 5'-phosphate <=> Xanthosine. Xanthosine 5'-phosphate + H2O <=> Xanthosine + Orthophosphate (R02719, EC 3.1.3.5). Catalysed by 5'/3'-nucleotidase: 110023382, 110028737.
  L-Asparagine <=> L-Aspartate. L-Asparagine + H2O <=> L-Aspartate + Ammonia (R00485, EC 3.5.1.1). Catalysed by L-asparaginase / beta-aspartyl-peptidase: 110026252, 110028808, 110035081, 110037943, 110038854.
  Sulfate <=> Adenylyl sulfate. ATP + Sulfate <=> Diphosphate + Adenylyl sulfate (R00529, EC 2.7.7.4). Catalysed by 3'-phosphoadenosine 5'-phosphosulfate synthase: 110019011, 110028556, 110031603.
  L-Asparagine <=> L-Aspartate. ATP + L-Aspartate + L-Glutamine + H2O <=> AMP + Diphosphate + L-Asparagine + L-Glutamate (R00578, EC 6.3.5.4). Catalysed by asparagine synthase (glutamine-hydrolysing): 110024168, 110028536, 110038024.
  N-Acetylornithine <=> L-Ornithine. N-Acetylornithine + H2O <=> Acetate + L-Ornithine (R00669, EC 3.5.1.14, 3.5.1.16). Catalysed by acetylornithine deacetylase: 110031079; aminoacylase: 110026318, 110031913, 110034827.
  (S)-Lactate <=> Pyruvate. (S)-Lactate + NAD+ <=> Pyruvate + NADH + H+ (R00703, EC 1.1.1.27). Catalysed by L-lactate dehydrogenase: 110036944.
  Ethanol <=> Acetaldehyde. Ethanol + NADP+ <=> Acetaldehyde + NADPH + H+ (R00746, EC 1.1.1.2). Catalysed by alcohol dehydrogenase (NADP+): 110018228, 110029298, 110030371, 110030372.
  Ethanol <=> Acetaldehyde. Ethanol + NAD+ <=> Acetaldehyde + NADH + H+ (R00754, EC 1.1.1.1). Catalysed by S-(hydroxymethyl)glutathione dehydrogenase / alcohol dehydrogenase: 110023748, 110026025, 110036956; alcohol dehydrogenase class-P: 110019013, 110021903, 110030037, 110030294, 110032641, 110036187, 110037887.
  5-Phosphoribosylamine <=> 5-Phospho-alpha-D-ribose 1-diphosphate. 5-Phosphoribosylamine + Diphosphate + L-Glutamate <=> L-Glutamine + 5-Phospho-alpha-D-ribose 1-diphosphate + H2O (R01072, EC 2.4.2.14). Catalysed by amidophosphoribosyltransferase: 110019421.
  L-Leucine <=> 4-Methyl-2-oxopentanoate. L-Leucine + 2-Oxoglutarate <=> 4-Methyl-2-oxopentanoate + L-Glutamate (R01090, EC 2.6.1.42). Catalysed by branched-chain amino acid aminotransferase: 110017921, 110017922, 110019046, 110037063.
  Butanoyl-CoA <=> Crotonoyl-CoA. Butanoyl-CoA + FAD <=> FADH2 + Crotonoyl-CoA (R01175, EC 1.3.3.6, 1.3.8.7). Catalysed by acyl-CoA oxidase: 110022001, 110023866, 110028361, 110028379, 110036141; acyl-CoA dehydrogenase: 110023661.
  L-Asparagine <=> 3-Cyano-L-alanine. L-Asparagine <=> 3-Cyano-L-alanine + H2O (R01267, EC 3.5.5.4, 4.2.1.65). Catalysed by beta-cyano-L-alanine hydratase/nitrilase: 110023533.
  alpha-D-Glucose <=> beta-D-Glucose (R01602, EC 5.1.3.3). Catalysed by aldose 1-epimerase: 110022484, 110025040, 110031033.
  beta-D-Glucose <=> beta-D-Glucose 6-phosphate. ATP + beta-D-Glucose <=> ADP + beta-D-Glucose 6-phosphate (R01600, EC 2.7.1.1). Catalysed by hexokinase: 110018343, 110021152, 110034018.
  alpha-D-Glucose <=> alpha-D-Glucose 6-phosphate. ATP + alpha-D-Glucose <=> ADP + alpha-D-Glucose 6-phosphate (R01786, EC 2.7.1.1). Catalysed by hexokinase: 110018343, 110021152, 110034018.
  (S)-3-Hydroxybutanoyl-CoA <=> Acetoacetyl-CoA. (S)-3-Hydroxybutanoyl-CoA + NAD+ <=> Acetoacetyl-CoA + NADH + H+ (R01975, EC 1.1.1.35). Catalysed by enoyl-CoA hydratase/3-hydroxyacyl-CoA dehydrogenase: 110020962, 110025557, 110025559, 110026758, 110035965.
  2-Hexaprenyl-3-methyl-5-hydroxy-6-methoxy-1,4-benzoquinone <=> Ubiquinone-6. 2-Hexaprenyl-3-methyl-5-hydroxy-6-methoxy-1,4-benzoquinone + S-Adenosyl-L-methionine <=> Ubiquinone-6 + S-Adenosyl-L-homocysteine (R02175, EC 2.1.1.64). Catalysed by polyprenyldihydroxybenzoate methyltransferase / 3-demethylubiquinol 3-O-methyltransferase: 110017992.
  N-Acetylornithine <=> N-Acetyl-L-glutamate 5-semialdehyde. N-Acetylornithine + 2-Oxoglutarate <=> N-Acetyl-L-glutamate 5-semialdehyde + L-Glutamate (R02283, EC 2.6.1.11). Catalysed by acetylornithine aminotransferase: 110036810.
  Cinnamaldehyde <=> Cinnamoyl-CoA. Cinnamaldehyde + CoA + NADP+ <=> Cinnamoyl-CoA + NADPH + H+ (R02506, EC 1.2.1.44). Catalysed by cinnamoyl-CoA reductase: 110024447, 110032846.
  (+)-Neomenthol <=> (-)-Menthone. (+)-Neomenthol + NADP+ <=> (-)-Menthone + NADPH + H+ (R02548, EC 1.1.1.208). Catalysed by (+)-neomenthol dehydrogenase: 110026769, 110034706.
  Prunasin <=> Mandelonitrile. Prunasin + H2O <=> Mandelonitrile + D-Glucose (R02558, EC 3.2.1.21). Catalysed by beta-glucosidase: 110020528, 110022896, 110024203, 110024215, 110028803, 110028817; beta-glucosidase: 110024930, 110024936, 110025189.
  Long-chain acyl-CoA <=> Long-chain fatty acid. Long-chain acyl-CoA + H2O <=> Long-chain fatty acid + CoA (R09450, EC 3.1.2.2). Catalysed by acyl-coenzyme A thioesterase 1/2/4: 110032560.
  Long-chain acyl-CoA <=> Wax ester (R09474, EC 2.3.1.20). Catalysed by diacylglycerol/phytol O-acyltransferase: 110027842.
  Long-chain acyl-CoA <=> Long-chain alcohol. Long-chain acyl-CoA + 2 NADPH + 2 H+ <=> Long-chain alcohol + 2 NADP+ + CoA (R10104, EC 1.2.1.84). Catalysed by alcohol-forming fatty acyl-CoA reductase: 110026231, 110027892, 110027894, 110033181, 110035129.
  Long-chain alcohol <=> Wax ester. Long-chain acyl-CoA + Long-chain alcohol <=> CoA + Wax ester (R13459, EC 2.3.1.75). Catalysed by long-chain-alcohol O-fatty-acyltransferase: 110034828.
  Tropine <=> Tropinone. Tropine + NADP+ <=> Tropinone + NADPH + H+ (R02832, EC 1.1.1.206). Catalysed by tropinone reductase I: 110018490, 110028074, 110031342, 110031343, 110031366, 110031373, 110031389.
  Prunasin <=> Amygdalin. Prunasin + D-Glucose <=> Amygdalin + H2O (R02985, EC 3.2.1.21). Catalysed by beta-glucosidase: 110020528, 110022896, 110024203, 110024215, 110028803, 110028817; beta-glucosidase: 110024930, 110024936, 110025189.
  (S)-3-Hydroxybutanoyl-CoA <=> Crotonoyl-CoA. (S)-3-Hydroxybutanoyl-CoA <=> Crotonoyl-CoA + H2O (R03026, EC 4.2.1.17). Catalysed by enoyl-CoA hydratase: 110019283; enoyl-CoA hydratase/3-hydroxyacyl-CoA dehydrogenase: 110020962, 110025557, 110025559, 110026758, 110035965.
  (S)-2-Methylbutanoyl-CoA <=> 2-Methylbut-2-enoyl-CoA. (S)-2-Methylbutanoyl-CoA + Acceptor <=> 2-Methylbut-2-enoyl-CoA + Reduced acceptor (R03172, EC 1.3.8.7). Catalysed by acyl-CoA dehydrogenase: 110023661.
  Links (S)-2-Methylbutanoyl-CoA and CoA. (S)-2-Methylbutanoyl-CoA + Enzyme N6-(dihydrolipoyl)lysine <=> CoA + [Dihydrolipoyllysine-residue (2-methylpropanoyl)transferase] S-(2-methylbutanoyl)dihydrolipoyllysine (R03174, EC 2.3.1.168). Catalysed by 2-oxoisovalerate dehydrogenase E2 component (dihydrolipoyl transacylase): 110031004.
  Lathosterol <=> 5alpha-Cholest-8-en-3beta-ol (R03353, EC 5.3.3.5). Catalysed by cholestenol Delta-isomerase: 110025271.
  (3Z)-Phytochromobilin <=> Biliverdin. (3Z)-Phytochromobilin + 2 Oxidized ferredoxin <=> Biliverdin + 2 Reduced ferredoxin (R03678, EC 1.3.7.4). Catalysed by phytochromobilin:ferredoxin oxidoreductase: 110018338.
  5-Phosphoribosylamine <=> 5'-Phosphoribosylglycinamide. ATP + 5-Phosphoribosylamine + Glycine <=> ADP + Orthophosphate + 5'-Phosphoribosylglycinamide (R04144, EC 6.3.4.13). Catalysed by phosphoribosylamine---glycine ligase: 110039314.
  5'-Phosphoribosylglycinamide <=> 5'-Phosphoribosyl-N-formylglycinamide. 10-Formyltetrahydrofolate + 5'-Phosphoribosylglycinamide <=> Tetrahydrofolate + 5'-Phosphoribosyl-N-formylglycinamide (R04325, EC 2.1.2.2). Catalysed by phosphoribosylglycinamide formyltransferase: 110018800.
  5'-Phosphoribosyl-N-formylglycinamide <=> 2-(Formamido)-N1-(5'-phosphoribosyl)acetamidine. ATP + 5'-Phosphoribosyl-N-formylglycinamide + L-Glutamine + H2O <=> ADP + Orthophosphate + 2-(Formamido)-N1-(5'-phosphoribosyl)acetamidine + L-Glutamate (R04463, EC 6.3.5.3). Catalysed by phosphoribosylformylglycinamidine synthase: 110023055.
  2-(Formamido)-N1-(5'-phosphoribosyl)acetamidine <=> Aminoimidazole ribotide. ATP + 2-(Formamido)-N1-(5'-phosphoribosyl)acetamidine <=> ADP + Orthophosphate + Aminoimidazole ribotide (R04208, EC 6.3.3.1). Catalysed by phosphoribosylformylglycinamidine cyclo-ligase: 110032218.
  1-(5-Phospho-D-ribosyl)-5-amino-4-imidazolecarboxylate <=> Aminoimidazole ribotide. 1-(5-Phospho-D-ribosyl)-5-amino-4-imidazolecarboxylate <=> Aminoimidazole ribotide + CO2 (R04209, EC 4.1.1.21). Catalysed by phosphoribosylaminoimidazole carboxylase: 110034028.
  1-(5-Phospho-D-ribosyl)-5-amino-4-imidazolecarboxylate <=> 1-(5'-Phosphoribosyl)-5-amino-4-(N-succinocarboxamide)-imidazole. ATP + 1-(5-Phospho-D-ribosyl)-5-amino-4-imidazolecarboxylate + L-Aspartate <=> ADP + Orthophosphate + 1-(5'-Phosphoribosyl)-5-amino-4-(N-succinocarboxamide)-imidazole (R04591, EC 6.3.2.6). Catalysed by phosphoribosylaminoimidazole-succinocarboxamide synthase: 110030879.
  1-(5'-Phosphoribosyl)-5-amino-4-(N-succinocarboxamide)-imidazole <=> 1-(5'-Phosphoribosyl)-5-amino-4-imidazolecarboxamide. 1-(5'-Phosphoribosyl)-5-amino-4-(N-succinocarboxamide)-imidazole <=> Fumarate + 1-(5'-Phosphoribosyl)-5-amino-4-imidazolecarboxamide (R04559, EC 4.3.2.2). Catalysed by adenylosuccinate lyase: 110030585.
  1-(5'-Phosphoribosyl)-5-amino-4-imidazolecarboxamide <=> 1-(5'-Phosphoribosyl)-5-formamido-4-imidazolecarboxamide. 10-Formyltetrahydrofolate + 1-(5'-Phosphoribosyl)-5-amino-4-imidazolecarboxamide <=> Tetrahydrofolate + 1-(5'-Phosphoribosyl)-5-formamido-4-imidazolecarboxamide (R04560, EC 2.1.2.3). Catalysed by phosphoribosylaminoimidazolecarboxamide formyltransferase / IMP cyclohydrolase: 110035522, 110036935.
  (2S,3S)-3-Hydroxy-2-methylbutanoyl-CoA <=> 2-Methylbut-2-enoyl-CoA. (2S,3S)-3-Hydroxy-2-methylbutanoyl-CoA <=> 2-Methylbut-2-enoyl-CoA + H2O (R04204, EC 4.2.1.17). Catalysed by enoyl-CoA hydratase: 110019283.
  Divinyl chlorophyllide a <=> Chlorophyllide. Divinyl chlorophyllide a + NADPH + H+ <=> Chlorophyllide + NADP+ (R06272, EC 1.3.1.75). Catalysed by divinyl chlorophyllide a 8-vinyl-reductase: 110023072.
  Chlorophyllide <=> Protochlorophyllide. Chlorophyllide + NADP+ <=> Protochlorophyllide + NADPH + H+ (R03845, EC 1.3.1.33). Catalysed by protochlorophyllide reductase: 110033798.
  Protochlorophyllide <=> Divinylprotochlorophyllide. Divinylprotochlorophyllide + NADPH + H+ <=> Protochlorophyllide + NADP+ (R06896, EC 1.3.1.75). Catalysed by divinyl chlorophyllide a 8-vinyl-reductase: 110023072.
  Chlorophyllide <=> Chlorophyll a. Chlorophyll a + H2O <=> Chlorophyllide + Phytol (R05618, EC 3.1.1.14). Catalysed by chlorophyllase: 110032436.
  Chlorophyll a <=> Pheophytin a. Chlorophyll a + 2 H+ <=> Pheophytin a + Magnesium cation (R08584, EC 4.99.1.10). Catalysed by magnesium dechelatase: 110019890, 110025696.
  Chlorophyllide <=> Chlorophyll a. Chlorophyllide + Phytyl diphosphate <=> Chlorophyll a + Diphosphate (R06284, EC 2.5.1.62). Catalysed by chlorophyll/bacteriochlorophyll a synthase: 110023188.
  Chlorophyllide <=> 7(1)-Hydroxychlorophyllide a. Chlorophyllide + Oxygen + NADPH + H+ <=> 7(1)-Hydroxychlorophyllide a + H2O + NADP+ (R08203, EC 1.14.13.122). Catalysed by chlorophyllide a oxygenase: 110035673.
  7(1)-Hydroxychlorophyllide a <=> Chlorophyllide b. 7(1)-Hydroxychlorophyllide a + Oxygen + NADPH + H+ <=> Chlorophyllide b + 2 H2O + NADP+ (R08204, EC 1.14.13.122). Catalysed by chlorophyllide a oxygenase: 110035673.
  Chlorophyllide b <=> Chlorophyll b. Chlorophyllide b + Phytyl diphosphate <=> Chlorophyll b + Diphosphate (R09067, EC 2.5.1.62). Catalysed by chlorophyll/bacteriochlorophyll a synthase: 110023188.
  Chlorophyll b <=> 7(1)-Hydroxychlorophyll a. 7(1)-Hydroxychlorophyll a + NAD+ <=> Chlorophyll b + NADH + H+ (R09069, EC 1.1.1.294). Catalysed by chlorophyll(ide) b reductase: 110019871, 110030692.
  7(1)-Hydroxychlorophyll a <=> Chlorophyll a. 7(1)-Hydroxychlorophyll a + 2 Reduced ferredoxin + 2 H+ <=> Chlorophyll a + 2 Oxidized ferredoxin + H2O (R09071, EC 1.17.7.2). Catalysed by 7-hydroxymethyl chlorophyll a reductase: 110038084.
  Chlorophyll b <=> 7(1)-Hydroxychlorophyll a. 7(1)-Hydroxychlorophyll a + NADP+ <=> Chlorophyll b + NADPH + H+ (R09070, EC 1.1.1.294). Catalysed by chlorophyll(ide) b reductase: 110019871, 110030692.
  Chlorophyllide b <=> Chlorophyll b. Chlorophyll b + H2O <=> Chlorophyllide b + Phytol (R09068, EC 3.1.1.14). Catalysed by chlorophyllase: 110032436.
  7(1)-Hydroxychlorophyllide a <=> Chlorophyllide b. 7(1)-Hydroxychlorophyllide a + NAD+ <=> Chlorophyllide b + NADH + H+ (R08914, EC 1.1.1.294). Catalysed by chlorophyll(ide) b reductase: 110019871, 110030692.
  7(1)-Hydroxychlorophyllide a <=> Chlorophyllide b. 7(1)-Hydroxychlorophyllide a + NADP+ <=> Chlorophyllide b + NADPH + H+ (R08915, EC 1.1.1.294). Catalysed by chlorophyll(ide) b reductase: 110019871, 110030692.
  Chlorophyllide <=> Pheophorbide a. Chlorophyllide + 2 H+ <=> Pheophorbide a + Magnesium cation (R09033, EC 4.99.1.10). Catalysed by magnesium dechelatase: 110019890, 110025696.
  Pheophorbide a <=> Red chlorophyll catabolite. Pheophorbide a + 2 Reduced ferredoxin + 2 H+ + Oxygen <=> Red chlorophyll catabolite + 2 Oxidized ferredoxin (R08921, EC 1.14.15.17). Catalysed by pheophorbide a oxygenase: 110024671.
  Bacteriochlorophyllide a <=> Geranylgeranyl bacteriochlorophyllide a. Geranylgeranyl diphosphate + Bacteriochlorophyllide a <=> Geranylgeranyl bacteriochlorophyllide a + Diphosphate (R11514, EC 2.5.1.133). Catalysed by chlorophyll/bacteriochlorophyll a synthase: 110023188.
  Divinyl chlorophyllide a <=> Divinylprotochlorophyllide. Divinyl chlorophyllide a + NADP+ <=> Divinylprotochlorophyllide + NADPH + H+ (R06286, EC 1.3.1.33). Catalysed by protochlorophyllide reductase: 110033798.
  Cyanidin <=> Leucocyanidin. Cyanidin + Succinate + CO2 + 2 H2O <=> Leucocyanidin + 2-Oxoglutarate + Oxygen + H+ (R05036, EC 1.14.20.4). Catalysed by anthocyanidin synthase: 110019740.
  Leucocyanidin <=> Taxifolin. Leucocyanidin + NADP+ <=> Taxifolin + NADPH + H+ (R03636, EC 1.1.1.219). Catalysed by bifunctional dihydroflavonol 4-reductase/flavanone 4-reductase: 110038738.
  Leucocyanidin <=> Taxifolin. Leucocyanidin + 2-Oxoglutarate + Oxygen <=> Taxifolin + Succinate + CO2 + H2O (R05723, EC 1.14.20.4). Catalysed by anthocyanidin synthase: 110019740.
  Cyanidin <=> Cyanidin 3-O-glucoside. Cyanidin + UDP-glucose <=> Cyanidin 3-O-glucoside + UDP (R06535, EC 2.4.1.115). Catalysed by anthocyanidin 3-O-glucosyltransferase: 110031211.
  Delphinidin <=> Leucodelphinidin. Delphinidin + Succinate + CO2 + 2 H2O <=> Leucodelphinidin + 2-Oxoglutarate + Oxygen + H+ (R05037, EC 1.14.20.4). Catalysed by anthocyanidin synthase: 110019740.
  Leucodelphinidin <=> Dihydromyricetin. Leucodelphinidin + NADP+ <=> Dihydromyricetin + NADPH + H+ (R05038, EC 1.1.1.219). Catalysed by bifunctional dihydroflavonol 4-reductase/flavanone 4-reductase: 110038738.
  Delphinidin <=> Delphinidin 3-O-glucoside. Delphinidin + UDP-glucose <=> Delphinidin 3-O-glucoside + UDP (R06536, EC 2.4.1.115). Catalysed by anthocyanidin 3-O-glucosyltransferase: 110031211.
  Lathosterol <=> 7-Dehydrocholesterol. Lathosterol + 2 Ferrocytochrome b5 + Oxygen + 2 H+ <=> 7-Dehydrocholesterol + 2 Ferricytochrome b5 + 2 H2O (R07215, EC 1.14.19.20). Catalysed by Delta7-sterol 5-desaturase: 110026203, 110026229.
  1,7-Dimethylxanthine <=> 1,7-Dimethyluric acid. 1,7-Dimethylxanthine + Oxygen + H2O <=> 1,7-Dimethyluric acid + Hydrogen peroxide (R07977, EC 1.17.3.2). Catalysed by xanthine dehydrogenase/oxidase: 110018507.
  Primary fluorescent chlorophyll catabolite <=> Red chlorophyll catabolite. Primary fluorescent chlorophyll catabolite + 2 Oxidized ferredoxin <=> Red chlorophyll catabolite + 2 Reduced ferredoxin + 2 H+ (R09032, EC 1.3.7.12). Catalysed by red chlorophyll catabolite reductase: 110027504.
  Long-chain aldehyde <=> Alkane. Long-chain aldehyde <=> Alkane + CO (R09466, EC 4.1.99.5). Catalysed by aldehyde decarbonylase: 110021075, 110026226.
  (2E,6E)-Farnesol <=> trans,trans-Farnesyl phosphate. (2E,6E)-Farnesol + CTP <=> trans,trans-Farnesyl phosphate + CDP (R09849, EC 2.7.1.216). Catalysed by farnesol kinase: 110018674, 110026549.
  (+)-Secoisolariciresinol <=> (-)-Lariciresinol. (+)-Secoisolariciresinol + NADP+ <=> (-)-Lariciresinol + NADPH + H+ (R10228, EC 1.23.1.4). Catalysed by pinoresinol/lariciresinol reductase: 110020110.
  (-)-Lariciresinol <=> (-)-Pinoresinol. (-)-Lariciresinol + NADP+ <=> (-)-Pinoresinol + NADPH + H+ (R10227, EC 1.23.1.3). Catalysed by pinoresinol/lariciresinol reductase: 110020110.
  (2E,6E)-Farnesol <=> 2-trans,6-trans-Farnesal. (2E,6E)-Farnesol + NAD+ <=> 2-trans,6-trans-Farnesal + NADH + H+ (R10412, EC 1.1.1.354). Catalysed by NAD+-dependent farnesol dehydrogenase: 110027609.
  Very-long-chain (3R)-3-hydroxyacyl-CoA <=> Very-long-chain 3-oxoacyl-CoA. Very-long-chain (3R)-3-hydroxyacyl-CoA + NADP+ <=> Very-long-chain 3-oxoacyl-CoA + NADPH + H+ (R10826, EC 1.1.1.330). Catalysed by 17beta-estradiol 17-dehydrogenase / very-long-chain 3-oxoacyl-CoA reductase: 110032185, 110037188, 110037876.
  Very-long-chain (3R)-3-hydroxyacyl-CoA <=> Very-long-chain trans-2,3-dehydroacyl-CoA. Very-long-chain (3R)-3-hydroxyacyl-CoA <=> Very-long-chain trans-2,3-dehydroacyl-CoA + H2O (R10827, EC 4.2.1.134). Catalysed by very-long-chain (3R)-3-hydroxyacyl-CoA dehydratase: 110028079.
  Very-long-chain trans-2,3-dehydroacyl-CoA <=> Very-long-chain acyl-CoA. Very-long-chain acyl-CoA + NADP+ <=> Very-long-chain trans-2,3-dehydroacyl-CoA + NADPH + H+ (R10828, EC 1.3.1.93). Catalysed by very-long-chain enoyl-CoA reductase: 110022982, 110024888, 110024890.
  Bacteriochlorophyll a <=> Geranylgeranyl bacteriochlorophyllide a. Bacteriochlorophyll a + 3 NADP+ <=> Geranylgeranyl bacteriochlorophyllide a + 3 NADPH + 3 H+ (R11226, EC 1.3.1.111). Catalysed by geranylgeranyl diphosphate/geranylgeranyl-bacteriochlorophyllide a reductase: 110032603.
  Dihydro-4-coumaroyl-CoA <=> Phloretin. Dihydro-4-coumaroyl-CoA + 3 Malonyl-CoA <=> Phloretin + 4 CoA + 3 CO2 (R12117, EC 2.3.1.74). Catalysed by chalcone synthase: 110018302, 110018892, 110018893, 110018896, 110032208.
  9-Hydroxy-12-oxo-10(E),15(Z)-octadecadienoic acid <=> 9-Hydroxy-12-oxo-15(Z)-octadecenoic acid. 9-Hydroxy-12-oxo-10(E),15(Z)-octadecadienoic acid + NADPH + H+ <=> 9-Hydroxy-12-oxo-15(Z)-octadecenoic acid + NADP+ (R12141, EC 1.3.1.-). Catalysed by chloroplastic oxoene reductase: 110018830, 110018959, 110024274.
  UDP-glucose <=> D-Glucose 1-phosphate. UDP-glucose + H2O <=> UMP + D-Glucose 1-phosphate (R00287, EC 3.6.1.9). Catalysed by ectonucleotide pyrophosphatase/phosphodiesterase family member 1/3: 110026812.
  UDP-glucose <=> D-Glucose 1-phosphate. UTP + D-Glucose 1-phosphate <=> Diphosphate + UDP-glucose (R00289, EC 2.7.7.64, 2.7.7.9). Catalysed by UTP--glucose-1-phosphate uridylyltransferase: 110036747; UDP-sugar pyrophosphorylase: 110033390.
  D-Fructose <=> D-Fructose 6-phosphate. ATP + D-Fructose <=> ADP + D-Fructose 6-phosphate (R00760, EC 2.7.1.1, 2.7.1.4). Catalysed by hexokinase: 110018343, 110021152, 110034018; fructokinase: 110022388, 110023132, 110028515, 110035052, 110037155.
  UDP-glucose <=> Sucrose 6'-phosphate. UDP-glucose + D-Fructose 6-phosphate <=> UDP + Sucrose 6'-phosphate (R00766, EC 2.4.1.14). Catalysed by sucrose-phosphate synthase: 110024800, 110031244.
  Sucrose 6'-phosphate <=> Sucrose. Sucrose 6'-phosphate + H2O <=> Sucrose + Orthophosphate (R00805, EC 3.1.3.24). Catalysed by sucrose-6-phosphatase: 110028814.
  Sucrose <=> D-Fructose. Sucrose + H2O <=> D-Fructose + D-Glucose (R00801, EC 3.2.1.20, 3.2.1.26). Catalysed by alpha-glucosidase: 110038456; beta-fructofuranosidase: 110025305, 110034046; beta-fructofuranosidase: 110020051, 110028885, 110030271, 110037681, 110038611.
  Sucrose <=> UDP-glucose. UDP-glucose + D-Fructose <=> UDP + Sucrose (R00806, EC 2.4.1.13). Catalysed by sucrose synthase: 110026604, 110026668, 110029391, 110029413, 110035855.
  UDP-glucose <=> alpha,alpha'-Trehalose 6-phosphate. UDP-glucose + alpha-D-Glucose 6-phosphate <=> UDP + alpha,alpha'-Trehalose 6-phosphate (R02737, EC 2.4.1.15). Catalysed by trehalose 6-phosphate synthase/phosphatase: 110020690, 110021707, 110022498, 110024347, 110024377, 110024924, 110025444, 110027413, 110029837, 110035746, 110038718.
  alpha,alpha'-Trehalose 6-phosphate <=> alpha,alpha-Trehalose. alpha,alpha'-Trehalose 6-phosphate + H2O <=> alpha,alpha-Trehalose + Orthophosphate (R02778, EC 3.1.3.12). Catalysed by trehalose 6-phosphate phosphatase: 110021643, 110025007, 110025788, 110027041, 110030159, 110033034, 110036556; trehalose 6-phosphate synthase/phosphatase: 110020690, 110021707, 110022498, 110024347, 110024377, 110024924, 110025444, 110027413, 110029837, 110035746, 110038718.
  Links UDP-glucose and UDP-6-sulfoquinovose. UDP-glucose + Sulfite <=> UDP-6-sulfoquinovose + H2O (R05775, EC 3.13.1.1). Catalysed by UDP-sulfoquinovose synthase: 110035071.
  (S)-3-Methyl-2-oxopentanoic acid + Enzyme N6-(lipoyl)lysine <=> [Dihydrolipoyllysine-residue (2-methylpropanoyl)transferase] S-(2-methylbutanoyl)dihydrolipoyllysine + CO2 (R04225, EC 1.2.4.4). Catalysed by 2-oxoisovalerate dehydrogenase E1 component subunit alpha: 110029901; 2-oxoisovalerate dehydrogenase E1 component subunit beta: 110024247.
  Prephytoene diphosphate <=> all-trans-Phytoene + Diphosphate (R07270, EC 2.5.1.32). Catalysed by 15-cis-phytoene synthase: 110032483, 110033593.
  Episterol + 2 Ferrocytochrome b5 + Oxygen + 2 H+ <=> 5,7,24(28)-Ergostatrienol + 2 Ferricytochrome b5 + 2 H2O (R07505). Catalysed by Delta7-sterol 5-desaturase: 110026203, 110026229.
  Enzyme N6-(dihydrolipoyl)lysine + NAD+ <=> Enzyme N6-(lipoyl)lysine + NADH + H+ (R07618, EC 1.8.1.4). Catalysed by dihydrolipoyl dehydrogenase: 110023460, 110030333, 110034825, 110037608, 110039085.

## Other genes on the map
  110023679: pyruvate, phosphate dikinase 1, chloroplastic [K01006; EC 2.7.9.1]
  110023280: pyruvate decarboxylase 2-like [K01568; EC 4.1.1.1]
  110029946: pyruvate decarboxylase 1-like [K01568; EC 4.1.1.1]
  110019837: N-carbamoylputrescine amidase [K12251; EC 3.5.1.53]
  110037165: N-carbamoylputrescine amidase-like [K12251; EC 3.5.1.53]
  110019376: cytochrome P450 734A6-like [K15639; EC 1.14.-.-]
  110026846: LOW QUALITY PROTEIN: cytochrome P450 734A6-like [K15639; EC 1.14.-.-]
  110033380: cytochrome P450 734A6-like [K15639; EC 1.14.-.-]
  110022287: cytochrome P450 711A1-like [K20771; EC 1.14.-.-]
  110026808: cytochrome P450 711A1-like [K20771; EC 1.14.-.-]
  110020638: gamma-glutamyl peptidase 3-like isoform X1 [K22314; EC 3.4.19.16]
  110023481: gamma-glutamyl peptidase 5-like isoform X1 [K22314; EC 3.4.19.16]

## Modules complete in this genome
  Lysine biosynthesis, DAP aminotransferase pathway, aspartate => lysine (M00527)
  Tocopherol/tocotorienol biosynthesis, homogentisate + phytyl/geranylgeranyl-PP => tocopherol/tocotorienol (M00112)
  Jasmonic acid biosynthesis (M00113)
  Valine/isoleucine biosynthesis, pyruvate => valine / 2-oxobutanoate => isoleucine (M00019)
  Cysteine biosynthesis, serine => cysteine (M00021)
  Shikimate pathway, phosphoenolpyruvate + erythrose-4P => chorismate (M00022)
  Tryptophan biosynthesis, chorismate => tryptophan (M00023)
  Riboflavin biosynthesis, plants and bacteria, GTP => riboflavin/FMN/FAD (M00125)
  Ethylene biosynthesis, methionine => ethylene (M00368)
  C10-C20 isoprenoid biosynthesis, bacteria (M00364)
  C10-C20 isoprenoid biosynthesis, plants (M00366)
  Tyrosine biosynthesis, chorismate => arogenate => tyrosine (M00040)
  Flavanone biosynthesis, phenylalanine => naringenin (M00137)
  Flavonoid biosynthesis, naringenin => pelargonidin (M00138)
  Monolignol biosynthesis, phenylalanine/tyrosine => monolignol (M00039)
  Castasterone biosynthesis, plants, campesterol => castasterone (M00371)
  Glyoxylate cycle (M00012)
  Ascorbate biosynthesis, plants, fructose-6P => ascorbate (M00114)
  Threonine biosynthesis, aspartate => homoserine => threonine (M00018)
  Heme biosynthesis, plants and bacteria, glutamate => heme (M00121)
  C5 isoprenoid biosynthesis, mevalonate pathway (M00095)
  C5 isoprenoid biosynthesis, non-mevalonate pathway (M00096)
  Lycopene biosynthesis, geranylgeranyl-PP => lycopene (M00097)
  Photorespiration (M00532)
  Leucine biosynthesis, 2-oxoisovalerate => 2-oxoisocaproate (M00432)
  Phenylalanine biosynthesis, chorismate => arogenate => phenylalanine (M00910)
  Gibberellin A12 biosynthesis, plants, GAPP => GA12 (M00927)
  Phylloquinone biosynthesis, chorismate (+ phytyl-PP) => phylloquinol (M00932)
  Plastoquinone biosynthesis, homogentisate + solanesyl-PP => plastoquinol (M00933)
  Gibberellin A4/A1 biosynthesis, plants, GA12/GA53 => GA4/GA1 (M00928)
  Lutein biosynthesis, plants, lycopene => lutein (M01040)
  Xanthophyll cycle (M01046)
  Zeaxanthin biosynthesis, lycopene => beta-carotene => zeaxanthin (M01045)

## Related pathways
  Glycolysis / Gluconeogenesis; Citrate cycle (TCA cycle); Pentose phosphate pathway; Ascorbate and aldarate metabolism; Cutin, suberine and wax biosynthesis; Steroid biosynthesis; Ubiquinone and other terpenoid-quinone biosynthesis; Arginine biosynthesis; Purine metabolism; Caffeine metabolism; Alanine, aspartate and glutamate metabolism; Glycine, serine and threonine metabolism; Monobactam biosynthesis; Cysteine and methionine metabolism; Valine, leucine and isoleucine degradation; Valine, leucine and isoleucine biosynthesis; Lysine biosynthesis; Histidine metabolism; Tryptophan metabolism; Phenylalanine, tyrosine and tryptophan biosynthesis; Phosphonate and phosphinate metabolism; Cyanoamino acid metabolism; Starch and sucrose metabolism; Polyketide sugar unit biosynthesis; Glycerophospholipid metabolism; alpha-Linolenic acid metabolism; Glyoxylate and dicarboxylate metabolism; Butanoate metabolism; Riboflavin metabolism; Pantothenate and CoA biosynthesis; Porphyrin metabolism; Terpenoid backbone biosynthesis; Diterpenoid biosynthesis; Brassinosteroid biosynthesis; Carotenoid biosynthesis; Zeatin biosynthesis; Sesquiterpenoid and triterpenoid biosynthesis; Phenylpropanoid biosynthesis; Flavonoid biosynthesis; Anthocyanin biosynthesis; Flavone and flavonol biosynthesis; Stilbenoid, diarylheptanoid and gingerol biosynthesis; Isoquinoline alkaloid biosynthesis; Tropane, piperidine and pyridine alkaloid biosynthesis; Betalain biosynthesis; Glucosinolate biosynthesis; Biosynthesis of various plant secondary metabolites
